A KEGG organism pathway
Organism: Zea mays (maize) (Eukaryotes > Plants > Monocots > Grass family) (part 5 of 14)
Projected from a reference pathway through KEGG orthologs, so not all of it need apply to this organism.

Reaction sequence 42:
1) L-Tyrosine <=> 3-(4-Hydroxyphenyl)pyruvate. L-Tyrosine + 2-Oxoglutarate <=> 3-(4-Hydroxyphenyl)pyruvate + L-Glutamate (R00734, EC 2.6.1.1, 2.6.1.5, 2.6.1.9). Catalysed by aspartate aminotransferase, chloroplastic: 100282625; tyrosine aminotransferase: 100191816, 100279205, 100279999; histidinol-phosphate aminotransferase: 100191987; aspartate aminotransferase, cytoplasmic: 100273311; aspartate aminotransferase, mitochondrial: 100274119; bifunctional aspartate aminotransferase and glutamate/aspartate-prephenate aminotransferase: 100274472, 100276531.
2) 3-(4-Hydroxyphenyl)pyruvate <=> Homogentisate. 3-(4-Hydroxyphenyl)pyruvate + Oxygen <=> Homogentisate + CO2 (R02521, EC 1.13.11.27). Catalysed by 4-hydroxyphenylpyruvate dioxygenase: 103633803, 606444.
3) Homogentisate <=> 4-Maleylacetoacetate. Homogentisate + Oxygen <=> 4-Maleylacetoacetate (R02519, EC 1.13.11.5). Catalysed by homogentisate 1,2-dioxygenase: 100192757.
4) 4-Maleylacetoacetate <=> 4-Fumarylacetoacetate (R03181, EC 5.2.1.2). Catalysed by maleylacetoacetate isomerase: 100283891, 541833, 542543.
5) 4-Fumarylacetoacetate <=> Acetoacetate + Fumarate. Acetoacetate + Fumarate <=> 4-Fumarylacetoacetate + H2O (R01364, EC 3.7.1.2). Catalysed by fumarylacetoacetase: 100192485, 100192910.

Reaction sequence 43:
1) L-Tyrosine <=> N-Hydroxy-L-tyrosine. L-Tyrosine + Oxygen + [Reduced NADPH---hemoprotein reductase] <=> N-Hydroxy-L-tyrosine + [Oxidized NADPH---hemoprotein reductase] + H2O (R00730, EC 1.14.14.36). Catalysed by tyrosine N-monooxygenase: 103638611.
2) N-Hydroxy-L-tyrosine <=> N,N-Dihydroxy-L-tyrosine. N-Hydroxy-L-tyrosine + Oxygen + [Reduced NADPH---hemoprotein reductase] <=> N,N-Dihydroxy-L-tyrosine + [Oxidized NADPH---hemoprotein reductase] + H2O (R04460, EC 1.14.14.36). Catalysed by tyrosine N-monooxygenase: 103638611.
3) N,N-Dihydroxy-L-tyrosine <=> (E)-4-Hydroxyphenylacetaldoxime. N,N-Dihydroxy-L-tyrosine <=> (E)-4-Hydroxyphenylacetaldehyde oxime + CO2 + H2O (R07190, EC 1.14.14.36). Catalysed by tyrosine N-monooxygenase: 103638611.
4) (E)-4-Hydroxyphenylacetaldoxime <=> (S)-4-Hydroxymandelonitrile. (E)-4-Hydroxyphenylacetaldehyde oxime + [Reduced NADPH---hemoprotein reductase] + Oxygen <=> (S)-4-Hydroxymandelonitrile + [Oxidized NADPH---hemoprotein reductase] + 2 H2O (R05728, EC 1.14.14.37). Catalysed by 4-hydroxyphenylacetaldehyde oxime monooxygenase: 100194166.
5) (S)-4-Hydroxymandelonitrile <=> Dhurrin. UDP-glucose + (S)-4-Hydroxymandelonitrile <=> UDP + Dhurrin (R04296, EC 2.4.1.85). Catalysed by cyanohydrin beta-glucosyltransferase: 100284975.

Reaction sequence 44:
1) Pantothenate <=> D-4'-Phosphopantothenate. ATP + Pantothenate <=> ADP + D-4'-Phosphopantothenate (R03018, EC 2.7.1.33). Catalysed by type II pantothenate kinase: 100280926.
2) D-4'-Phosphopantothenate <=> (R)-4'-Phosphopantothenoyl-L-cysteine. ATP + D-4'-Phosphopantothenate + L-Cysteine <=> AMP + Diphosphate + (R)-4'-Phosphopantothenoyl-L-cysteine (R04230, EC 6.3.2.51). Catalysed by phosphopantothenate---cysteine ligase (ATP): 100193520, 100283870.
3) (R)-4'-Phosphopantothenoyl-L-cysteine <=> Pantetheine 4'-phosphate. (R)-4'-Phosphopantothenoyl-L-cysteine <=> Pantetheine 4'-phosphate + CO2 (R03269, EC 4.1.1.36). Catalysed by phosphopantothenoylcysteine decarboxylase: 100192815, 100194295, 100284145.
4) Pantetheine 4'-phosphate <=> Dephospho-CoA. ATP + Pantetheine 4'-phosphate <=> Diphosphate + Dephospho-CoA (R03035, EC 2.7.7.3). Catalysed by pantetheine-phosphate adenylyltransferase: 100282565, 103626591.
5) Dephospho-CoA <=> CoA. ATP + Dephospho-CoA <=> ADP + CoA (R00130, EC 2.7.1.24). Catalysed by dephospho-CoA kinase: 100282561, 100501769.

Reaction sequence 45:
1) Pimeloyl-[acyl-carrier protein] <=> 8-Amino-7-oxononanoate. Pimeloyl-[acyl-carrier protein] + L-Alanine <=> 8-Amino-7-oxononanoate + Acyl-carrier protein + CO2 (R10124, EC 2.3.1.47). Catalysed by 8-amino-7-oxononanoate synthase: 100191565.
2) New starting compound: Pimeloyl-CoA <=> 8-Amino-7-oxononanoate. Pimeloyl-CoA + L-Alanine <=> 8-Amino-7-oxononanoate + CoA + CO2 (R03210, EC 2.3.1.47). Catalysed by 8-amino-7-oxononanoate synthase: 100191565.
3) 8-Amino-7-oxononanoate <=> 7,8-Diaminononanoate. S-Adenosyl-L-methionine + 8-Amino-7-oxononanoate <=> S-Adenosyl-4-methylthio-2-oxobutanoate + 7,8-Diaminononanoate (R03231, EC 2.6.1.62). Catalysed by bifunctional dethiobiotin synthetase / spermidine---8-amino-7-oxononanoate transaminase: 100382888.
4) 7,8-Diaminononanoate <=> Dethiobiotin. ATP + 7,8-Diaminononanoate + CO2 <=> ADP + Orthophosphate + Dethiobiotin (R03182, EC 6.3.3.3). Catalysed by bifunctional dethiobiotin synthetase / spermidine---8-amino-7-oxononanoate transaminase: 100382888.
5) Dethiobiotin <=> Biotin. Dethiobiotin + Sulfur donor + 2 S-Adenosyl-L-methionine + 2 e- + 2 H+ <=> Biotin + 2 L-Methionine + 2 5'-Deoxyadenosine (R01078, EC 2.8.1.6). Catalysed by biotin synthase: 100194297, 100283818.

Reaction sequence 46:
1) Palmitoyl-CoA <=> 3-Dehydrosphinganine. Palmitoyl-CoA + L-Serine <=> 3-Dehydrosphinganine + CoA + CO2 (R01281, EC 2.3.1.50). Catalysed by serine palmitoyltransferase: 100281549, 100282573, 100285632, 103633646, 103646898, 103648713, 103652945, 103654575, 103655347, 732780.
2) 3-Dehydrosphinganine <=> Sphinganine. Sphinganine + NADP+ <=> 3-Dehydrosphinganine + NADPH + H+ (R02978, EC 1.1.1.102). Catalysed by 3-dehydrosphinganine reductase: 100193352, 100384036.
3) Sphinganine <=> Dihydroceramide. Acyl-CoA + Sphinganine <=> CoA + Dihydroceramide (R06517, EC 2.3.1.291, 2.3.1.297). Catalysed by very-long-chain ceramide synthase: 100193560, 100216857, 100282784, 100282996, 103653686; ceramide synthase: 100192594, 100282886.
4) Dihydroceramide <=> N-Acylsphingosine. Dihydroceramide + 2 Ferrocytochrome b5 + Oxygen + 2 H+ <=> N-Acylsphingosine + 2 Ferricytochrome b5 + 2 H2O (R06519, EC 1.14.19.17). Catalysed by sphingolipid 4-desaturase/C4-monooxygenase: 103646156.
5) N-Acylsphingosine <=> Sphingosine. N-Acylsphingosine + H2O <=> Fatty acid + Sphingosine (R01494, EC 3.5.1.23). Catalysed by neutral ceramidase: 100279713.

Reaction sequence 47:
1) (Glc)3 (GlcNAc)2 (Man)9 (Asn)1 <=> (Glc)2 (GlcNAc)2 (Man)9 (Asn)1. H2O + G00009 <=> beta-D-Glucose + G00171 (R05979, EC 3.2.1.106). Catalysed by mannosyl-oligosaccharide glucosidase: 103652327.
2) (Glc)2 (GlcNAc)2 (Man)9 (Asn)1 <=> (Glc)1 (GlcNAc)2 (Man)9 (Asn)1. H2O + G00171 <=> D-Glucose + G00010 (R05980, EC 3.2.1.207). Catalysed by mannosyl-oligosaccharide alpha-1,3-glucosidase: 100279293, 100383593.
3) (Glc)1 (GlcNAc)2 (Man)9 (Asn)1 <=> (GlcNAc)2 (Man)9 (Asn)1. H2O + G00010 <=> D-Glucose + G00011 (R05981, EC 3.2.1.207). Catalysed by mannosyl-oligosaccharide alpha-1,3-glucosidase: 100279293, 100383593.
4) (GlcNAc)2 (Man)9 (Asn)1 <=> (GlcNAc)2 (Man)8 (Asn)1. H2O + G00011 <=> D-Mannose + G10694 (R06722, EC 3.2.1.209). Catalysed by endoplasmic reticulum Man9GlcNAc2 1,2-alpha-mannosidase: 100282405.
5) (GlcNAc)2 (Man)8 (Asn)1 <=> (GlcNAc)2 (Man)5 (Asn)1. G10694 + 3 H2O <=> G00012 + 3 D-Mannose (R12479, EC 3.2.1.113). Catalysed by mannosyl-oligosaccharide alpha-1,2-mannosidase: 100502479, 103642037.

Reaction sequence 48:
1) D-Glucose 1-phosphate <=> UDP-glucose. UTP + D-Glucose 1-phosphate <=> Diphosphate + UDP-glucose (R00289, EC 2.7.7.64, 2.7.7.9). Catalysed by UTP--glucose-1-phosphate uridylyltransferase: 100191463, 100191846, 100382295; UDP-sugar pyrophosphorylase: 100285949, 100382378, 103625925, 109939773; UTP---glucose-1-phosphate uridylyltransferase: 103635785.
2) UDP-glucose <=> Amylose. UDP-glucose + Amylose <=> UDP + Amylose (R00292, EC 2.4.1.242). Catalysed by granule-bound starch synthase: 100125638, 103630223, 541854.
3) From the substrate of step 1: D-Glucose 1-phosphate <=> ADP-glucose. ATP + D-Glucose 1-phosphate <=> Diphosphate + ADP-glucose (R00948, EC 2.7.7.27). Catalysed by glucose-1-phosphate adenylyltransferase: 100101531, 100125657, 541902, 542072, GLG1 (542295), 542737, 542761.
4) ADP-glucose <=> Amylose. ADP-glucose + Amylose <=> ADP + Amylose (R02421, EC 2.4.1.21, 2.4.1.242). Catalysed by starch synthase: 100101526, 100101527, 100101528, 100136828, 100170236, 541656, 541657, 541669, 542481; granule-bound starch synthase: 100125638, 103630223, 541854.
5) Amylose <=> Starch (R02110, EC 2.4.1.18). Catalysed by 1,4-alpha-glucan branching enzyme: 100136878, 542238, 542315, 542342.

Reaction sequence 49:
1) GTP <=> (8S)-3',8-Cyclo-7,8-dihydroguanosine 5'-triphosphate. GTP + S-Adenosyl-L-methionine + Reduced acceptor <=> (8S)-3',8-Cyclo-7,8-dihydroguanosine 5'-triphosphate + 5'-Deoxyadenosine + L-Methionine + Acceptor (R09394, EC 4.1.99.22). Catalysed by GTP 3',8-cyclase: 100272516.
2) (8S)-3',8-Cyclo-7,8-dihydroguanosine 5'-triphosphate <=> Precursor Z. (8S)-3',8-Cyclo-7,8-dihydroguanosine 5'-triphosphate + H2O <=> Precursor Z + Diphosphate (R11372, EC 4.6.1.17). Catalysed by cyclic pyranopterin monophosphate synthase: 100282527.
3) Precursor Z <=> Molybdopterin. Precursor Z + 2 Thiocarboxy-[sulfur-carrier protein] <=> Molybdopterin + 2 Sulfur-carrier protein (R09395, EC 2.8.1.12). Catalysed by molybdopterin synthase catalytic subunit: 100284923.
4) Molybdopterin <=> Adenylated molybdopterin. ATP + Molybdopterin <=> Diphosphate + Adenylated molybdopterin (R09726, EC 2.7.7.75). Catalysed by gephyrin: 100382050, 103645808.
5) Adenylated molybdopterin <=> Molybdoenzyme molybdenum cofactor. Adenylated molybdopterin + Molybdate <=> Molybdoenzyme molybdenum cofactor + AMP + H2O (R09735, EC 2.10.1.1). Catalysed by gephyrin: 100382050, 103645808.

Reaction sequence 50:
1) IMP <=> N6-(1,2-Dicarboxyethyl)-AMP. GTP + IMP + L-Aspartate <=> GDP + Orthophosphate + N6-(1,2-Dicarboxyethyl)-AMP (R01135, EC 6.3.4.4). Catalysed by adenylosuccinate synthase: 100193051, 542334.
2) N6-(1,2-Dicarboxyethyl)-AMP <=> AMP. N6-(1,2-Dicarboxyethyl)-AMP <=> Fumarate + AMP (R01083, EC 4.3.2.2). Catalysed by adenylosuccinate lyase: 100193777, 100217081.
3) AMP <=> ADP. ATP + AMP <=> 2 ADP (R00127, EC 2.7.4.3). Catalysed by adenylate kinase: 100194305, 100280768, 100281242, 100282668, 100283341, 100382527, 100384174, 100502254, 103627078, 103645778, 103645780, 103645782, 103649314, 103650626; adenylate kinase: 103632249.
4) ADP <=> ATP. ATP + NDP <=> ADP + Nucleoside triphosphate (R00331, EC 2.7.4.6). Catalysed by nucleoside-diphosphate kinase: 100217209, 100283650, 100283790, 100283855, 100381602.

Reaction sequence 51:
1) 9'-cis-Neoxanthin <=> Xanthoxin. 9'-cis-Neoxanthin + Oxygen <=> Xanthoxin + C25-Allenic-apo-aldehyde (R06952, EC 1.13.11.51). Catalysed by 9-cis-epoxycarotenoid dioxygenase: 100281136, 100281391, 100501444, 100501454, 103626043, 103627610, 103634160, 103634451, 103648268, 103652265, 732819.
2) New starting compound: 9-cis-Violaxanthin <=> Xanthoxin. 9-cis-Violaxanthin + Oxygen <=> Xanthoxin + C25-Epoxy-apo-aldehyde (R06953, EC 1.13.11.51). Catalysed by 9-cis-epoxycarotenoid dioxygenase: 100281136, 100281391, 100501444, 100501454, 103626043, 103627610, 103634160, 103634451, 103648268, 103652265, 732819.
3) Xanthoxin <=> Abscisic aldehyde. Xanthoxin + NAD+ <=> Abscisic aldehyde + NADH + H+ (R06954, EC 1.1.1.288). Catalysed by xanthoxin dehydrogenase: 100282128.
4) Abscisic aldehyde <=> Abscisate. Abscisic aldehyde + H2O + Oxygen <=> Abscisate + Hydrogen peroxide (R06957, EC 1.2.3.14). Catalysed by abscisic-aldehyde oxidase: 100384384, 103631977.

Reaction sequence 52:
1) Phosphoenolpyruvate <=> Oxaloacetate. Reaction R00345 (100191460, 100384708, 103649899, 542372, 542393, 542479), as in step 1 of reaction sequence 37.
2) Oxaloacetate <=> (S)-Malate. (S)-Malate + NADP+ <=> Oxaloacetate + NADPH + H+ (R00343, EC 1.1.1.82). Catalysed by malate dehydrogenase (NADP+): 542374.
3) (S)-Malate <=> Pyruvate + CO2. (S)-Malate + NADP+ <=> Pyruvate + CO2 + NADPH + H+ (R00216, EC 1.1.1.40). Catalysed by malate dehydrogenase (oxaloacetate-decarboxylating)(NADP+): 100284598, 100286036, 103635691, 109939197, 542209, 542233, 542331.
4) Pyruvate <=> Phosphoenolpyruvate. Reaction R00206 (103635678, 542759), as in step 8 of reaction sequence 37.

Reaction sequence 53:
1) Glycine + Lipoylprotein <=> [Protein]-S8-aminomethyldihydrolipoyllysine + CO2 (R03425, EC 1.4.4.2). Catalysed by glycine cleavage system P protein (glycine dehydrogenase): 541946.
2) [Protein]-S8-aminomethyldihydrolipoyllysine + Tetrahydrofolate <=> Dihydrolipoylprotein + 5,10-Methylenetetrahydrofolate + Ammonia (R04125, EC 2.1.2.10). Catalysed by glycine cleavage system T protein (aminomethyltransferase): 100279332.
3) Dihydrolipoylprotein <=> Lipoylprotein. Dihydrolipoylprotein + NAD+ <=> Lipoylprotein + NADH + H+ (R03815, EC 1.8.1.4). Catalysed by dihydrolipoyl dehydrogenase: 100381818, 100383599, 100501719, 103650140.
4) From the substrate of step 2: Glycine + Tetrahydrofolate <=> Ammonia + 5,10-Methylenetetrahydrofolate. Reaction R01221 (541946, 100381818, 100383599, 100501719, 103650140, 100279332, 100273340, 100286311, 103638939, 109943263, 541947), as in step 10 of reaction sequence 15.

Reaction sequence 54:
1) 3-Methyl-2-oxobutanoic acid + Acetyl-CoA <=> alpha-Isopropylmalate. alpha-Isopropylmalate + CoA <=> Acetyl-CoA + 3-Methyl-2-oxobutanoic acid + H2O (R01213, EC 2.3.3.13). Catalysed by 2-isopropylmalate synthase: 100280189, 100281571.
2) alpha-Isopropylmalate => (2R,3S)-3-Isopropylmalate. alpha-Isopropylmalate <=> 2-Isopropylmaleate + H2O (R03968, EC 4.2.1.33). Catalysed by 3-isopropylmalate/(R)-2-methylmalate dehydratase large subunit: 100193712, 100284902, 103654943; 3-isopropylmalate/(R)-2-methylmalate dehydratase small subunit: 100286245. Then: (2R,3S)-3-Isopropylmalate <=> 2-Isopropylmaleate + H2O (R04001, EC 4.2.1.33). Catalysed by 3-isopropylmalate/(R)-2-methylmalate dehydratase large subunit: 100193712, 100284902, 103654943; 3-isopropylmalate/(R)-2-methylmalate dehydratase small subunit: 100286245.
3) (2R,3S)-3-Isopropylmalate <=> 4-Methyl-2-oxopentanoate. (2R,3S)-3-Isopropylmalate + NAD+ <=> (2S)-2-Isopropyl-3-oxosuccinate + NADH + H+ (R04426, EC 1.1.1.85). Catalysed by 3-isopropylmalate dehydrogenase: 100283376, 100284589. Then: 4-Methyl-2-oxopentanoate + CO2 <=> (2S)-2-Isopropyl-3-oxosuccinate (R01652). Non-enzymatic.

Reaction sequence 55 (genes listed for only part of it):
1) Acetyl-CoA <=> Malonyl-CoA. ATP + Acetyl-CoA + HCO3- <=> ADP + Orthophosphate + Malonyl-CoA (R00742, EC 6.4.1.2). Catalysed by acetyl-CoA carboxylase / biotin carboxylase 1: 100037775, 100193636.
2) Malonyl-CoA <=> Malonyl-[acyl-carrier protein]. Malonyl-CoA + Acyl-carrier protein <=> CoA + Malonyl-[acyl-carrier protein] (R01626, EC 2.3.1.39). Catalysed by [acyl-carrier-protein] S-malonyltransferase: 100283964.
3) From the substrate of step 1: Acetyl-CoA <=> Acetyl-[acyl-carrier protein]. Reaction R01624. No gene is listed for this step.
4) Acetyl-[acyl-carrier protein] + Malonyl-[acyl-carrier protein] <=> Acetoacetyl-[acp]. Reaction R04355 (100193451, 100274137, 100279707, 100279917, 100280304, 100383498), as in step 1 of reaction sequence 1.
  Alternative to steps 3-4: Acetyl-CoA + Malonyl-[acyl-carrier protein] <=> Acetoacetyl-[acp]. Acetyl-CoA + Malonyl-[acyl-carrier protein] <=> Acetoacetyl-[acp] + CoA + CO2 (R10707, EC 2.3.1.180). Catalysed by 3-oxoacyl-[acyl-carrier-protein] synthase III: 100280714, 100280787.

Reaction sequence 56:
1) sn-Glycerol 3-phosphate <=> 1-Acyl-sn-glycerol 3-phosphate. sn-Glycerol 3-phosphate + Acyl-CoA <=> 1-Acyl-sn-glycerol 3-phosphate + CoA (R00851, EC 2.3.1.15). Catalysed by glycerol-3-phosphate O-acyltransferase: 100285746, 103637735; glycerol-3-phosphate O-acyltransferase 3/4: 100279795, 100382209; glycerol-3-phosphate acyltransferase: 100191740, 100280283, 100281051, 100281738, 100281851, 100282930, 100382119, 100382138, 100382183, 103648202, 103650549, 103655222.
2) 1-Acyl-sn-glycerol 3-phosphate <=> Phosphatidate. Phosphatidate + CoA <=> 1-Acyl-sn-glycerol 3-phosphate + Acyl-CoA (R02241, EC 2.3.1.51). Catalysed by 1-acyl-sn-glycerol-3-phosphate acyltransferase: 100193515; lysocardiolipin and lysophospholipid acyltransferase: 100285585, 100304330; lysophospholipid acyltransferase: 103627540; lysophosphatidic acid acyltransferase / lysophosphatidylinositol acyltransferase: 100282234, 732844; TAG lipase / steryl ester hydrolase / phospholipase A2 / LPA acyltransferase: 100382466, 103636624.
3) Phosphatidate <=> 1,2-Diacyl-sn-glycerol. Phosphatidate + H2O <=> 1,2-Diacyl-sn-glycerol + Orthophosphate (R02239, EC 3.1.3.4). Catalysed by phosphatidate phosphatase LPIN: 100279857, 103652775.
4) 1,2-Diacyl-sn-glycerol <=> Triacylglycerol. Triacylglycerol + CoA <=> 1,2-Diacyl-sn-glycerol + Acyl-CoA (R02251, EC 2.3.1.20). Catalysed by diacylglycerol O-acyltransferase 1: 100383910, 103629820; diacylglycerol O-acyltransferase 2, plant: 100217122, 100283803; diacylglycerol O-acyltransferase 3, plant: 100276511; diacylglycerol/phytol O-acyltransferase: 103650176.

Reaction sequence 57:
1) Octanoyl-[acp] <=> [Lipoyl-carrier protein E2]-N6-octanoyl-L-lysine. Octanoyl-[acp] + Lipoyl-carrier protein E2 <=> [Lipoyl-carrier protein E2]-N6-octanoyl-L-lysine + Acyl-carrier protein (R12427, EC 2.3.1.181). Catalysed by lipoyl(octanoyl) transferase: 100272694.
2) [Lipoyl-carrier protein E2]-N6-octanoyl-L-lysine <=> Enzyme N6-(dihydrolipoyl)lysine. [Lipoyl-carrier protein E2]-N6-octanoyl-L-lysine + [Fe-S] cluster scaffold protein carrying a [4Fe-4S]2+ cluster + 2 S-Adenosyl-L-methionine + 2 Reduced [2Fe-2S] ferredoxin + 8 H+ <=> Enzyme N6-(dihydrolipoyl)lysine + [Fe-S] cluster scaffold protein + 2 Hydrogen sulfide + 4 Fe2+ + 2 L-Methionine + 2 5'-Deoxyadenosine + 2 Oxidized [2Fe-2S] ferredoxin (R12423, EC 2.8.1.8). Catalysed by lipoyl synthase: 100279807, 100283909, 100384288.
3) From the substrate of step 1: Octanoyl-[acp] <=> [Glycine cleavage system H]-N6-octanoyl-L-lysine. Octanoyl-[acp] + Glycine cleavage system H <=> [Glycine cleavage system H]-N6-octanoyl-L-lysine + Acyl-carrier protein (R12428, EC 2.3.1.181). Catalysed by lipoyl(octanoyl) transferase: 100272694; lipoyl(octanoyl) transferase 2: 103630720.
4) [Glycine cleavage system H]-N6-octanoyl-L-lysine <=> Dihydrolipoylprotein. [Glycine cleavage system H]-N6-octanoyl-L-lysine + [Fe-S] cluster scaffold protein carrying a [4Fe-4S]2+ cluster + 2 S-Adenosyl-L-methionine + 2 Reduced [2Fe-2S] ferredoxin + 8 H+ <=> Dihydrolipoylprotein + [Fe-S] cluster scaffold protein + 2 Hydrogen sulfide + 4 Fe2+ + 2 L-Methionine + 2 5'-Deoxyadenosine + 2 Oxidized [2Fe-2S] ferredoxin (R12424, EC 2.8.1.8). Catalysed by lipoyl synthase: 100279807, 100283909, 100384288.

Reaction sequence 58:
1) D-Fructose 6-phosphate <=> D-Glucosamine 6-phosphate. L-Glutamine + D-Fructose 6-phosphate <=> L-Glutamate + D-Glucosamine 6-phosphate (R00768, EC 2.6.1.16). Catalysed by glutamine---fructose-6-phosphate transaminase (isomerizing): 100194010.
2) D-Glucosamine 6-phosphate <=> N-Acetyl-D-glucosamine 6-phosphate. Acetyl-CoA + D-Glucosamine 6-phosphate <=> CoA + N-Acetyl-D-glucosamine 6-phosphate (R02058, EC 2.3.1.4). Catalysed by glucosamine-phosphate N-acetyltransferase: 100283428.
3) N-Acetyl-D-glucosamine 6-phosphate <=> N-Acetyl-alpha-D-glucosamine 1-phosphate (R08193, EC 5.4.2.3). Catalysed by phosphoacetylglucosamine mutase: 103649574.
4) N-Acetyl-alpha-D-glucosamine 1-phosphate <=> UDP-N-acetyl-alpha-D-glucosamine. UTP + N-Acetyl-alpha-D-glucosamine 1-phosphate <=> Diphosphate + UDP-N-acetyl-alpha-D-glucosamine (R00416, EC 2.7.7.23). Catalysed by UDP-N-acetylglucosamine/UDP-N-acetylgalactosamine diphosphorylase: 100279878, 100282551, 100383496, 103655653.

Reaction sequence 59:
1) Chorismate <=> Prephenate (R01715, EC 5.4.99.5). Catalysed by chorismate mutase: 100191856, 100272431, 100279511, 103636619, 103653478.
2) Prephenate <=> L-Arogenate. Oxaloacetate + L-Arogenate <=> L-Aspartate + Prephenate (R01731, EC 2.6.1.78). Catalysed by bifunctional aspartate aminotransferase and glutamate/aspartate-prephenate aminotransferase: 100274472, 100276531. Alternatively: L-Arogenate + 2-Oxoglutarate <=> Prephenate + L-Glutamate (R07276, EC 2.6.1.79). Catalysed by bifunctional aspartate aminotransferase and glutamate/aspartate-prephenate aminotransferase: 100274472, 100276531.
3) L-Arogenate <=> L-Phenylalanine. L-Arogenate <=> L-Phenylalanine + H2O + CO2 (R00691, EC 4.2.1.51, 4.2.1.91). Catalysed by arogenate/prephenate dehydratase: 100193934, 100273734, 100273905, 100279620, 100281744, 100285822, 103647269.

Reaction sequence 60:
1) L-Ornithine <=> L-Glutamate 5-semialdehyde. L-Ornithine + 2-Oxoglutarate <=> L-Glutamate 5-semialdehyde + L-Glutamate (R00667, EC 2.6.1.13). Catalysed by ornithine--oxo-acid transaminase: 100191445.
2) L-Glutamate 5-semialdehyde <=> (S)-1-Pyrroline-5-carboxylate. L-Glutamate 5-semialdehyde <=> (S)-1-Pyrroline-5-carboxylate + H2O (R03314). Non-enzymatic.
3) (S)-1-Pyrroline-5-carboxylate <=> L-Proline. L-Proline + NAD+ <=> (S)-1-Pyrroline-5-carboxylate + NADH + H+ (R01248, EC 1.5.1.2). Catalysed by pyrroline-5-carboxylate reductase: 606449. Alternatively: L-Proline + NADP+ <=> (S)-1-Pyrroline-5-carboxylate + NADPH + H+ (R01251, EC 1.5.1.2). Catalysed by pyrroline-5-carboxylate reductase: 606449.
4) L-Proline <=> (S)-1-Pyrroline-5-carboxylate. L-Proline + Quinone <=> (S)-1-Pyrroline-5-carboxylate + Hydroquinone (R01253, EC 1.5.5.2). Catalysed by proline dehydrogenase: 100281186, 100281269.

Reaction sequence 61:
1) 5-(2-Hydroxyethyl)-4-methylthiazole <=> 4-Methyl-5-(2-phosphooxyethyl)thiazole. ATP + 5-(2-Hydroxyethyl)-4-methylthiazole <=> ADP + 4-Methyl-5-(2-phosphooxyethyl)thiazole (R04448, EC 2.7.1.50). Catalysed by hydroxyethylthiazole kinase: 103635163.
2) New starting compound: 4-Amino-5-hydroxymethyl-2-methylpyrimidine <=> 4-Amino-2-methyl-5-(phosphooxymethyl)pyrimidine. ATP + 4-Amino-5-hydroxymethyl-2-methylpyrimidine <=> ADP + 4-Amino-2-methyl-5-(phosphooxymethyl)pyrimidine (R03471, EC 2.7.1.49). Catalysed by hydroxymethylpyrimidine kinase / phosphomethylpyrimidine kinase / thiamine-phosphate diphosphorylase: 732816.
3) 4-Amino-2-methyl-5-(phosphooxymethyl)pyrimidine <=> 4-Amino-5-hydroxymethyl-2-methylpyrimidine diphosphate. Reaction R04509 (732816), as in step 4 of reaction sequence 38.
4) 4-Amino-5-hydroxymethyl-2-methylpyrimidine diphosphate + 4-Methyl-5-(2-phosphooxyethyl)thiazole <=> Thiamin monophosphate. 4-Amino-5-hydroxymethyl-2-methylpyrimidine diphosphate + 4-Methyl-5-(2-phosphooxyethyl)thiazole <=> Diphosphate + Thiamin monophosphate (R03223, EC 2.5.1.3). Catalysed by hydroxymethylpyrimidine kinase / phosphomethylpyrimidine kinase / thiamine-phosphate diphosphorylase: 732816.

Reaction sequence 62:
1) L-Tryptophan <=> Tryptamine. L-Tryptophan <=> Tryptamine + CO2 (R00685, EC 4.1.1.105, 4.1.1.28). Catalysed by aromatic-L-amino-acid/L-tryptophan decarboxylase: 100274380, 100279950, 100383025, 103655034, 103655219.
2) Tryptamine <=> Serotonin. Tryptamine + [Reduced NADPH---hemoprotein reductase] + Oxygen <=> Serotonin + [Oxidized NADPH---hemoprotein reductase] + H2O (R12659, EC 1.14.14.186). Catalysed by tryptamine 5-hydroxylase: 103640866, 103652681.
3) Serotonin <=> N-Acetylserotonin. Acetyl-CoA + Serotonin <=> CoA + N-Acetylserotonin (R02911, EC 2.3.1.87). Catalysed by aralkylamine N-acetyltransferase: 100194006, 100276761.
4) N-Acetylserotonin <=> Melatonin. S-Adenosyl-L-methionine + N-Acetylserotonin <=> S-Adenosyl-L-homocysteine + Melatonin (R03130, EC 2.1.1.4). Catalysed by caffeic acid 3-O-methyltransferase / acetylserotonin O-methyltransferase / flavone 3'-O-methyltransferase: 100125646.

Reaction sequence 63:
1) Lycopene <=> delta-Carotene (R06963, EC 5.5.1.18). Catalysed by lycopene epsilon-cyclase: 100280448.
2) delta-Carotene <=> alpha-Carotene (R06962, EC 5.5.1.19). Catalysed by lycopene beta-cyclase: 100383002.
3) alpha-Carotene <=> Zeinoxanthin. alpha-Carotene + 2 Reduced ferredoxin + H+ + Oxygen <=> Zeinoxanthin + 2 Oxidized ferredoxin + H2O (R07530, EC 1.14.15.24, 1.14.-.-). Catalysed by beta-carotene 3-hydroxylase: 100273156, 100281693, 103631225, 732775, 732825; beta-ring hydroxylase: 103627895.
4) Zeinoxanthin <=> Lutein. Zeinoxanthin + [Reduced NADPH---hemoprotein reductase] + Oxygen <=> Lutein + [Oxidized NADPH---hemoprotein reductase] + H2O (R07531, EC 1.14.14.158). Catalysed by carotenoid epsilon hydroxylase: 103637620.

Reaction sequence 64:
1) Violaxanthin <=> Antheraxanthin. Violaxanthin + Ascorbate <=> Antheraxanthin + Dehydroascorbate + H2O (R07178, EC 1.23.5.1). Catalysed by violaxanthin de-epoxidase: 100281366.
2) Antheraxanthin <=> Zeaxanthin. Antheraxanthin + Ascorbate <=> Zeaxanthin + Dehydroascorbate + H2O (R07179, EC 1.23.5.1). Catalysed by violaxanthin de-epoxidase: 100281366.
3) Zeaxanthin <=> Antheraxanthin. Zeaxanthin + 2 Reduced ferredoxin + 2 H+ + Oxygen <=> Antheraxanthin + 2 Oxidized ferredoxin + H2O (R06946, EC 1.14.15.21). Catalysed by zeaxanthin epoxidase: 100285076, 103641704.
4) Antheraxanthin <=> Violaxanthin. Antheraxanthin + 2 Reduced ferredoxin + 2 H+ + Oxygen <=> Violaxanthin + 2 Oxidized ferredoxin + H2O (R06947, EC 1.14.15.21). Catalysed by zeaxanthin epoxidase: 100285076, 103641704.

Reaction sequence 65:
1) Lycopene <=> gamma-Carotene (R05341, EC 5.5.1.19). Catalysed by lycopene beta-cyclase: 100383002.
2) gamma-Carotene <=> beta-Carotene (R03824, EC 5.5.1.19). Catalysed by lycopene beta-cyclase: 100383002.
3) beta-Carotene => beta-Cryptoxanthin. beta-Carotene + 2 Reduced ferredoxin + H+ + Oxygen <=> beta-Cryptoxanthin + 2 Oxidized ferredoxin + H2O (R07558, EC 1.14.15.24, 1.14.-.-). Catalysed by beta-carotene 3-hydroxylase: 100273156, 100281693, 103631225, 732775, 732825; beta-ring hydroxylase: 103627895.
4) beta-Cryptoxanthin => Zeaxanthin. beta-Cryptoxanthin + 2 Reduced ferredoxin + H+ + Oxygen <=> Zeaxanthin + 2 Oxidized ferredoxin + H2O (R07559, EC 1.14.15.24, 1.14.-.-). Catalysed by beta-carotene 3-hydroxylase: 100273156, 100281693, 103631225, 732775, 732825; beta-ring hydroxylase: 103627895.

Reaction sequence 66:
1) 3-Phospho-D-glycerate <=> 3-Phosphonooxypyruvate. 3-Phospho-D-glycerate + NAD+ <=> 3-Phosphonooxypyruvate + NADH + H+ (R01513, EC 1.1.1.95). Catalysed by D-3-phosphoglycerate dehydrogenase / 2-oxoglutarate reductase: 100280688, 100280735, 100281928, 103645840.
2) 3-Phosphonooxypyruvate <=> O-Phospho-L-serine. O-Phospho-L-serine + 2-Oxoglutarate <=> 3-Phosphonooxypyruvate + L-Glutamate (R04173, EC 2.6.1.52). Catalysed by phosphoserine aminotransferase: 100284817.
3) O-Phospho-L-serine <=> L-Serine. O-Phospho-L-serine + H2O <=> L-Serine + Orthophosphate (R00582, EC 3.1.3.3). Catalysed by phosphoserine phosphatase: 100285190.

Reaction sequence 67:
1) L-Glutamate <=> 4-Aminobutanoate. L-Glutamate <=> 4-Aminobutanoate + CO2 (R00261, EC 4.1.1.15). Catalysed by glutamate decarboxylase: 100191549, 100273302, 100284394, 100284551, 100381655.
2) 4-Aminobutanoate <=> Succinate semialdehyde. 4-Aminobutanoate + Pyruvate <=> Succinate semialdehyde + L-Alanine (R10178, EC 2.6.1.96). Catalysed by 4-aminobutyrate---pyruvate transaminase: 100282236, 100286148, 103645944.
3) Succinate semialdehyde <=> Succinate. Succinate semialdehyde + NAD+ + H2O <=> Succinate + NADH + H+ (R00713, EC 1.2.1.24). Catalysed by succinate-semialdehyde dehydrogenase, mitochondrial: 100280779, 100284047.

Reaction sequence 68:
1) L-Methionine <=> S-Adenosyl-L-methionine. Reaction R00177 (100191838, 100194360, 100279822, 100282324), as in step 1 of reaction sequence 18.
2) S-Adenosyl-L-methionine <=> 1-Aminocyclopropane-1-carboxylate. S-Adenosyl-L-methionine <=> 1-Aminocyclopropane-1-carboxylate + 5'-Methylthioadenosine (R00179, EC 4.4.1.14). Catalysed by 1-aminocyclopropane-1-carboxylate synthase: 100217270, 107521951; 1-aminocyclopropane-1-carboxylate synthase 1/2/6: 100279981, 103646045.
3) 1-Aminocyclopropane-1-carboxylate <=> Ethylene. 1-Aminocyclopropane-1-carboxylate + Ascorbate + Oxygen <=> Ethylene + Cyanide ion + Dehydroascorbate + CO2 + 2 H2O (R07214, EC 1.14.17.4). Catalysed by aminocyclopropanecarboxylate oxidase: 100191321, 100273458, 100280566, 100283053, 100382364, 103628432, 103631299, 103640166, 103641390, 103641391, 103642621, 103646970, 542136, 542137.

Reaction sequence 69:
1) Dimethylallyl diphosphate + Isopentenyl diphosphate <=> Geranyl diphosphate. Dimethylallyl diphosphate + Isopentenyl diphosphate <=> Diphosphate + Geranyl diphosphate (R01658, EC 2.5.1.1). Catalysed by farnesyl diphosphate synthase: 100192004, 100273420, 541903; geranylgeranyl diphosphate synthase, type II: 100502523, 100502524, 100502542, 100502545, 103653897; geranyl diphosphate synthase: 100279314, 103626280.

Name of this pathway: Metabolic pathways - Zea mays (maize)
KEGG pathway zma01100
